Cardiolipin Biosynthesis CL(14:1(9Z)/14:1(11Z)/20:1(13Z)/24:1(9Z)) (SMP0009663, PW010521)

Organism: Saccharomyces cerevisiae
Category: Metabolite Pathway / Metabolic

Reactions:
1. Hydrogen Ion + Glycerone phosphate + NADPH => NADP + Glycerol 3-phosphate
2. (2E)-Hexadecenoyl-CoA + Glycerol 3-phosphate => Coenzyme A + 1-palmitoylglycerol 3-phosphate; enzyme: Glycerol-3-phosphate O-acyltransferase (GPT2, SCT1)
3. Palmityl-CoA + 1-palmitoylglycerol 3-phosphate => Coenzyme A + PA(14:1(9Z)/14:1(11Z)); enzyme: oleoyl-CoA: lysophosphatidate acyltransferase (LOA1, ALE1, TGL4, SLC1, TGL5)
4. Transport: PA(14:1(9Z)/14:1(11Z)) [Endoplasmic Reticulum] => PA(14:1(9Z)/14:1(11Z)) [Mitochondrial Outer Membrane]; transporter: ERMES COMPLEX (MMM1, MDM12, MDM10, MDM34)
5. Transport: PA(14:1(9Z)/14:1(11Z)) [Mitochondrial Outer Membrane] => PA(14:1(9Z)/14:1(11Z)) [Inner Membrane]; transporter: Ups1/Mdm35p heterodimer (UPS1, MDM35)
6. Cytidine triphosphate + Hydrogen Ion + PA(14:1(9Z)/14:1(11Z)) => CDP-DG(14:1(9Z)/14:1(11Z)) + Pyrophosphate; enzyme: Phosphatidate cytidylyltransferase (CDS1, TAM41); EC 2.7.7.41
7. CDP-DG(14:1(9Z)/14:1(11Z)) + Glycerol 3-phosphate => Cytidine monophosphate + PGP(16:0/16:0) + Hydrogen Ion; enzyme: CDP-diacylglycerol--glycerol-3-phosphate 3-phosphatidyltransferase (PGS1); EC 2.7.8.5
8. Water + PGP(16:0/16:0) => PG(16:0/16:0) + Phosphate; enzyme: Phosphatidylglycerophosphatase GEP4, mitochondrial (GEP4); EC 3.1.3.27
9. CDP-DG(20:1(13Z)/24:1(9Z)) + PG(16:0/16:0) => Cytidine monophosphate + Hydrogen Ion + CL(14:1(9Z)/14:1(11Z)/20:1(13Z)/24:1(9Z)); enzyme: Cardiolipin synthase (CMP-forming) (CRD1); EC 2.7.8.41
10. CL(14:1(9Z)/14:1(11Z)/20:1(13Z)/24:1(9Z)) => CL(14:1(9Z)/14:1(11Z)/20:1(13Z)/24:1(9Z)) (the change is not specified)
11. CL(14:1(9Z)/14:1(11Z)/20:1(13Z)/24:1(9Z)) => 1-MLCL(0:0/16:0/16:0/16:0); enzyme: lipase Cldp1 (CENPK1137D_3078)
12. 1-MLCL(0:0/16:0/16:0/16:0) => 2-MLCL(16:0/16:0/16:0/0:0)
13. 2-MLCL(16:0/16:0/16:0/0:0) => 2-MLCL(16:0/16:0/16:0/0:0) (the change is not specified)
14. 2-MLCL(16:0/16:0/16:0/0:0) => CL(14:1(9Z)/14:1(11Z)/20:1(13Z)/24:1(9Z)); enzyme: transacylase Taz1p (CENPK1137D_1833)

Proteins:
Glycerol-3-phosphate O-acyltransferase 2 (GPT2, P36148); Glycerol-3-phosphate O-acyltransferase 1 (SCT1, P32784); acyl-CoA:lyso-phospholipid acyltransferase (ALE1, Q08548); Probable 1-acyl-sn-glycerol-3-phosphate acyltransferase (SLC1, P33333); Lipase 4 (TGL4, P36165); Lysophosphatidic acid:oleoyl-CoA acyltransferase 1 (LOA1, Q06508); Lipase 5 (TGL5, Q12043); CDP-diacylglycerol--glycerol-3-phosphate 3-phosphatidyltransferase (PGS1, P25578); Phosphatidate cytidylyltransferase, mitochondrial (TAM41, P53230); Phosphatidylglycerophosphatase GEP4, mitochondrial (GEP4, P38812); Protein UPS1, mitochondrial (UPS1, Q05776); Mitochondrial distribution and morphology protein 34 (MDM34, P53083); Phosphatidate cytidylyltransferase (CDS1, P38221); Mitochondrial distribution and morphology protein 35 (MDM35, O60200); Maintenance of mitochondrial morphology protein 1 (MMM1, P41800); Mitochondrial distribution and morphology protein 10 (MDM10, P18409); Mitochondrial distribution and morphology protein 12 (MDM12, Q92328); Cardiolipin synthase (CMP-forming) (CRD1, Q07560); lipase Cldp1 (CENPK1137D_3078, N1P9W4); transacylase Taz1p (CENPK1137D_1833, N1NWI7)

Metabolites:
(2E)-Hexadecenoyl-CoA; 1-MLCL(0:0/16:0/16:0/16:0); 1-palmitoylglycerol 3-phosphate; 2-MLCL(16:0/16:0/16:0/0:0); CDP-DG(14:1(9Z)/14:1(11Z)); CDP-DG(20:1(13Z)/24:1(9Z)); CL(14:1(9Z)/14:1(11Z)/20:1(13Z)/24:1(9Z)); Coenzyme A; Cytidine monophosphate; Cytidine triphosphate; Glycerol 3-phosphate; Glycerone phosphate; Hydrogen Ion; NADP; NADPH; PA(14:1(9Z)/14:1(11Z)); PG(16:0/16:0); PGP(16:0/16:0); Palmityl-CoA; Phosphate; Pyrophosphate; Water

Summary:
The biosynthesis of cardiolipin (CL) begins in the endoplasmic reticulum. Glycerone phosphate interacts with an NADPH resulting in the release of NADP and glycerol 3-phosphate. Glycerol 3-phosphate reacts with glycerol-3-phosphate O-acyltransferase resulting in the release of 1-acyl-sn-glycerol 3-phosphate (lysophosphatidic acid or LysoPA). The resulting compound reacts with an acyl-CoA via lysophosphatidate acyltransferase, resulting in the release of a phosphatidic acid (PA or 1,2-diacyl-sn-glycerol 3-phosphate). Phosphatidic acid is transported to the mitochondrial outer membrane. Once in, it gets transported into the mitochondrial inner membrane. The phosphatidic acid reacts with cytidine triphosphate through a phosphatidate cytidyltransferase resulting in the release of a CDP-diacylglycerol (CDP-DG). The resulting compound reacts with a glycerol 3-phosphate through a CDP-diacylglycerol-glycerol-3-phosphate 3-phosphatidyltransferase resulting in the release of cytidine monophosphate and phosphatidylglycerophosphate (PGP). PGP reacts with phosphatidylglycerophosphatase GEP4 resulting in the release of phosphatidylglycerol (PG). PG reacts with a CDP-DG through a cardiolipin synthase resulting in the release of CL and cytidine monophosphate. Cardiolipin remodelling begins with the removal of an acyl chain to form 1-monolysocardiolipin (1-MLCL) via the lipase Cld1p. This is followed by the enzyme Taz1p transferring an acyl chain from a phospholipid (e.g. phosphatidylcholine) to reform cardiolipin.

References:
PMID 8196651, PMID 7961476, PMID 15210723, PMID 7476212, PMID 8789261, PMID 9169874, PMID 11544256, PMID 8196765, PMID 24374639, PMID 7608137, PMID 1332308, PMID 8972579, PMID 8203164